One subsystem of Lactobacillus_SEED_model (SizheQiu/MetaStLbCom), a genome-scale metabolic model of an organism or community that the file does not name: 18 reactions and 4 genes.
The model file names no subsystems; reactions are grouped by the subsystem or pathway that their identifiers have in BiGG, VMH, KEGG or MetaCyc, so a group may be only a fragment of its pathway.

- NADH + 2 H+ + (2E)-Dodecenoyl-[acp] -> NAD + Dodecanoyl-ACP in the cytosol_0. Dodecanoyl acyl carrier protein malonyl CoA C acyltransferasedecarboxylating oxoacyl and enoyl reducing (EC 1.3.1.9, 2.3.1.86), encoded by s1_NODE_6_length_102913_cov_9.382619_10.
- Dodecanoyl-ACP + Malonyl-acyl-carrierprotein- -> CO2 + 3-oxotetradecanoyl-acp + ACP in the cytosol_0. dodecanoyl acyl carrier protein malonyl acyl carrier protein C acyltransferase decarboxylating (EC 2.3.1.179, 2.3.1.180, 2.3.1.41), encoded by s1_NODE_6_length_102913_cov_9.382619_16 and s1_NODE_6_length_102913_cov_9.382619_20.
- CoA + H+ + hexadecanoyl-acp <-> Palmitoyl-CoA + ACP in the cytosol_0. Acyl carrier protein acetyltransferase, encoded by s1_NODE_6_length_102913_cov_9.382619_18.
- H+ + Malonyl-CoA + ACP <-> CoA + Malonyl-acyl-carrierprotein- in the cytosol_0. Malonyl CoA acyl carrier protein S malonyltransferase (EC 2.3.1.39, 2.3.1.85, 2.3.1.86), encoded by s1_NODE_6_length_102913_cov_9.382619_18.
- Butyryl-ACP + Malonyl-acyl-carrierprotein- -> CO2 + 3-Oxohexanoyl-[acp] + ACP in the cytosol_0. butyryl acyl carrier protein malonyl acyl carrier protein C acyltransferase decarboxylating (EC 2.3.1.179, 2.3.1.180, 2.3.1.41), encoded by s1_NODE_6_length_102913_cov_9.382619_16 and s1_NODE_6_length_102913_cov_9.382619_20.
- Acetyl-CoA + ACP <-> CoA + Acetyl-ACP in the cytosol_0. acetyl-CoA:[acyl-carrier-protein] S-acetyltransferase (EC 2.3.1.179, 2.3.1.180, 2.3.1.38), encoded by s1_NODE_6_length_102913_cov_9.382619_20 and s1_NODE_6_length_102913_cov_9.382619_16.
- Malonyl-acyl-carrierprotein- + Acetyl-ACP -> CO2 + Acetoacetyl-ACP + ACP in the cytosol_0. Acyl acyl carrier protein malonyl acyl carrier protein C acyltransferase decarboxylating (EC 2.3.1.179, 2.3.1.180, 2.3.1.41), encoded by s1_NODE_6_length_102913_cov_9.382619_16 and s1_NODE_6_length_102913_cov_9.382619_20.
- H+ + Hexanoyl-ACP + Malonyl-acyl-carrierprotein- -> CO2 + 3-oxooctanoyl-acp + ACP in the cytosol_0. hexanoyl acyl carrier protein malonyl acyl carrier protein C acyltransferase decarboxylating (EC 2.3.1.179, 2.3.1.180, 2.3.1.41), encoded by s1_NODE_6_length_102913_cov_9.382619_20 and s1_NODE_6_length_102913_cov_9.382619_16.
- Decanoyl-ACP + Malonyl-acyl-carrierprotein- -> CO2 + 3-oxododecanoyl-acp + ACP in the cytosol_0. Decanoyl acyl carrier protein malonyl acyl carrier protein C acyltransferase decarboxylating (EC 2.3.1.179, 2.3.1.180, 2.3.1.41), encoded by s1_NODE_6_length_102913_cov_9.382619_16 and s1_NODE_6_length_102913_cov_9.382619_20.
- Myristoyl-ACP + Malonyl-acyl-carrierprotein- -> CO2 + 3-oxohexadecanoyl-acp + ACP in the cytosol_0. Tetradecanoyl acyl carrier protein malonyl acyl carrier protein C acyltransferase decarboxylating (EC 2.3.1.179, 2.3.1.180, 2.3.1.41), encoded by s1_NODE_6_length_102913_cov_9.382619_20 and s1_NODE_6_length_102913_cov_9.382619_16.
- Octanoyl-ACP + Malonyl-acyl-carrierprotein- -> CO2 + 3-oxodecanoyl-acp + ACP in the cytosol_0. Octanoyl acyl carrier protein malonyl acyl carrier protein C acyltransferase decarboxylating (EC 2.3.1.179, 2.3.1.180, 2.3.1.41), encoded by s1_NODE_6_length_102913_cov_9.382619_16 and s1_NODE_6_length_102913_cov_9.382619_20.
- NADH + 2 H+ + (2E)-Decenoyl-[acp] -> NAD + Decanoyl-ACP in the cytosol_0. Decanoyl acyl carrier protein malonyl CoA C acyltransferasedecarboxylating oxoacyl and enoyl reducing (EC 1.3.1.9, 2.3.1.86), encoded by s1_NODE_6_length_102913_cov_9.382619_10.
- NADH + 2 H+ + But-2-enoyl-[acyl-carrier protein] -> NAD + Butyryl-ACP in the cytosol_0. Butyryl acyl carrier protein malonyl CoA C acyltransferasedecarboxylating oxoacyl and enoyl reducing (EC 1.3.1.9, 2.3.1.86), encoded by s1_NODE_6_length_102913_cov_9.382619_10.
- NADH + H+ + (2E)-Octadecenoyl-[acp] <-> NAD + Stearoyl-[acyl-carrier protein] in the cytosol_0. rxn07579 (EC 1.3.1.-, 1.3.1.9), encoded by s1_NODE_6_length_102913_cov_9.382619_10.
- NADH + H+ + (2E)-Octenoyl-[acp] -> NAD + Octanoyl-ACP in the cytosol_0. Octanoyl acyl carrier protein malonyl CoA C acyltransferasedecarboxylating oxoacyl and enoyl reducing (EC 1.3.1.9, 2.3.1.86), encoded by s1_NODE_6_length_102913_cov_9.382619_10.
- NADH + H+ + (2E)-Hexadecenoyl-[acp] -> NAD + hexadecanoyl-acp in the cytosol_0. Hexadecanoyl acyl carrier protein malonyl CoA C acyltransferasedecarboxylating oxoacyl and enoyl reducing (EC 1.3.1.9, 2.3.1.86), encoded by s1_NODE_6_length_102913_cov_9.382619_10.
- NADH + 2 H+ + (2E)-Tetradecenoyl-[acp] -> NAD + Myristoyl-ACP in the cytosol_0. Tetradecanoyl acyl carrier protein malonyl CoA C acyltransferasedecarboxylating oxoacyl and enoyl reducing (EC 1.3.1.9, 2.3.1.86), encoded by s1_NODE_6_length_102913_cov_9.382619_10.
- NADH + H+ + (2E)-Hexenoyl-[acp] -> NAD + Hexanoyl-ACP in the cytosol_0. Hexanoyl acyl carrier protein malonyl CoA C acyltransferasedecarboxylating oxoacyl and enoyl reducing (EC 1.3.1.9, 2.3.1.86), encoded by s1_NODE_6_length_102913_cov_9.382619_10.

Subsystem: Fatty acid biosynthesis